One subsystem of KBase model GCF_000517605.1, a genome-scale metabolic model of Rhizobium leguminosarum bv. trifolii WSM1689: 48 reactions and 43 genes.
The model file names no subsystems; reactions are grouped by the subsystem or pathway that their identifiers have in BiGG, VMH, KEGG or MetaCyc, so a group may be only a fragment of its pathway.

reaction | equation | compartment | EC | gene rule | PMID
ATP:CMP phosphotransferase | ATP + CMP + H+ <-> ADP + CDP | cytosol | 2.7.4.14, 2.7.4.25 | RLEG3_RS21985 | -
2'-Deoxycytidine diphosphate:oxidized-thioredoxin 2'-oxidoreductase | CDP + trdrd -> H2O + dCDP + trdox | cytosol | 1.17.4.1 | RLEG3_RS19260 and RLEG3_RS19265 and RLEG3_RS19270 | -
ATP:dCDP phosphotransferase | ATP + dCDP <-> ADP + dCTP | cytosol | 2.7.4.6 | RLEG3_RS06360 | -
dCTP aminohydrolase | H2O + H+ + dCTP -> NH3 + dUTP | cytosol | 3.5.4.13 | RLEG3_RS33070 and RLEG3_RS00940 | -
ATP:dUDP phosphotransferase | ATP + dUDP <-> ADP + dUTP | cytosol | 2.7.4.6 | RLEG3_RS06360 | -
dUTP nucleotidohydrolase | H2O + dUTP -> PPi + 2 H+ + dUMP | cytosol | 3.6.1.19, 3.6.1.23 | RLEG3_RS23385 | -
ATP:deoxyuridine 5'-phosphotransferase | ATP + Deoxyuridine <-> ADP + H+ + dUMP | cytosol | 2.7.1.21 | RLEG3_RS15430 | -
2'-Deoxyuridine 5'-monophosphate phosphohydrolase | H2O + dUMP -> Phosphate + Deoxyuridine | cytosol | 3.1.3.5 | RLEG3_RS18380 or RLEG3_RS08590 | -
deoxyuridine:orthophosphate 2-deoxy-D-ribosyltransferase | Phosphate + Deoxyuridine <-> Uracil + deoxyribose-1-phosphate | cytosol | 2.4.2.1, 2.4.2.23, 2.4.2.3 | RLEG3_RS22645 and RLEG3_RS03050 | -
uracil hydro-lyase (adding D-ribose 5-phosphate;pseudouridine-5'-phosphate-forming) | Uracil + ribose-5-phosphate -> H2O + Pseudouridine 5'-phosphate | cytosol | 3.2.-.-, 4.2.1.70 | (RLEG3_RS00315 and RLEG3_RS22250) or (RLEG3_RS16660 and RLEG3_RS10735 and RLEG3_RS02700 and RLEG3_RS17580) | -
UMP:diphosphate phospho-alpha-D-ribosyltransferase | Uracil + PRPP -> PPi + H+ + UMP | cytosol | 2.4.2.9 | RLEG3_RS22665 | -
Uridine 5'-monophosphate phosphohydrolase | H2O + UMP -> Phosphate + Uridine | cytosol | 3.1.3.5 | RLEG3_RS18380 | -
ATP:UMP phosphotransferase | ATP + H+ + UMP -> ADP + UDP | cytosol | 2.7.4.14, 2.7.4.22, 2.7.4.4 | - | -
5,6-Dihydrouracil:NADP+ oxidoreductase | NADP + Hydrouracil <-> NADPH + H+ + Uracil | cytosol | 1.3.1.2 | RLEG3_RS16330 | -
thymidine:phosphate deoxy-alpha-D-ribosyltransferase | Phosphate + Thymidine <-> Thymine + deoxyribose-1-phosphate | cytosol | 2.4.2.2, 2.4.2.4 | RLEG3_RS22655 | -
5,6-Dihydrothymine:NADP+ oxidoreductase | NADP + Dihydrothymine <-> NADPH + H+ + Thymine | cytosol | 1.3.1.2 | RLEG3_RS16330 | -
5,10-Methylenetetrahydrofolate:dUMP C-methyltransferase | 5-10-Methylenetetrahydrofolate + dUMP -> dTMP + Dihydrofolate | cytosol | 2.1.1.45 | RLEG3_RS14035 | -
Thymidylate 5'-phosphohydrolase | H2O + dTMP -> Phosphate + Thymidine | cytosol | 3.1.3.35, 3.1.3.5 | RLEG3_RS18380 | -
ATP:thymidine 5'-phosphotransferase | ATP + Thymidine <-> ADP + H+ + dTMP | cytosol | 2.7.1.21 | RLEG3_RS15430 | -
ATP:dTMP phosphotransferase | ATP + H+ + dTMP <-> ADP + dTDP | cytosol | 2.7.4.12, 2.7.4.13, 2.7.4.9 | RLEG3_RS10240 | -
ATP:dTDP phosphotransferase | ATP + dTDP <-> ADP + TTP | cytosol | 2.7.4.6 | RLEG3_RS06360 | -
ATP:dCMP phosphotransferase | ATP + H+ + dCMP <-> ADP + dCDP | cytosol | 2.7.4.14, 2.7.4.25 | RLEG3_RS21985 | -
NADPH:oxidized-thioredoxin oxidoreductase | NADPH + H+ + trdox <-> NADP + trdrd | cytosol | 1.6.4.5, 1.8.1.9 | RLEG3_RS28250 and RLEG3_RS14925 and RLEG3_RS28995 | -
2'-Deoxyuridine 5'-diphosphate:oxidized-thioredoxin 2'-oxidoreductase | UDP + trdrd -> H2O + dUDP + trdox | cytosol | 1.17.4.1 | RLEG3_RS19260 and RLEG3_RS19265 and RLEG3_RS19270 | -
ATP:CDP phosphotransferase | ATP + CDP <-> ADP + CTP | cytosol | 2.7.4.6 | RLEG3_RS06360 | -
UTP:ammonia ligase(ADP-forming) | ATP + NH3 + UTP <-> ADP + Phosphate + CTP + 2 H+ | cytosol | 6.3.4.2 | RLEG3_RS10415 | -
CTP aminohydrolase | H2O + CTP + H+ -> NH3 + UTP | cytosol | 3.5.4.13 | RLEG3_RS33070 and RLEG3_RS00940 | -
UTP:L-glutamine amido-ligase (ADP-forming) | H2O + ATP + L-Glutamine + UTP -> ADP + Phosphate + L-Glutamate + CTP + 2 H+ | cytosol | 6.3.4.2 | RLEG3_RS10415 | -
ATP:UDP phosphotransferase | ATP + UDP <-> ADP + UTP | cytosol | 2.7.4.6 | RLEG3_RS06360 | -
2'-Deoxycytidine 5'-monophosphate phosphohydrolase | H2O + dCMP -> Phosphate + Deoxycytidine | cytosol | 3.1.3.-, 3.1.3.5 | RLEG3_RS18380 | -
Deoxycytidine aminohydrolase | H2O + H+ + Deoxycytidine -> NH3 + Deoxyuridine | cytosol | 3.5.4.14, 3.5.4.5 | RLEG3_RS22640 | -
Cytosine aminohydrolase | H2O + H+ + Cytosine -> NH3 + Uracil | cytosol | 3.5.4.1 | RLEG3_RS32950 and RLEG3_RS23740 | -
Orotidine-5'-phosphate:diphosphate phospho-alpha-D-ribosyl-transferase | PRPP + Orotate -> PPi + H+ + Orotidylic acid | cytosol | 2.4.2.10 | RLEG3_RS00690 | -
orotidine-5'-phosphate carboxy-lyase (UMP-forming) | H+ + Orotidylic acid -> CO2 + UMP | cytosol | 4.1.1.23 | RLEG3_RS23290 | -
(S)-Dihydroorotate amidohydrolase | H2O + S-Dihydroorotate <-> H+ + N-Carbamoyl-L-aspartate | cytosol | 3.5.2.3 | RLEG3_RS07225 and RLEG3_RS00655 | -
2',3'-Cyclic CMP 3'-nucleotidohydrolase | H2O + 2',3'-Cyclic CMP -> H+ + 3'-CMP | cytosol | 3.1.4.16 | RLEG3_RS07930 | -
Cytidine-5'-monophosphate phosphohydrolase | H2O + CMP -> Phosphate + Cytidine | cytosol | 3.1.3.5, 3.1.3.91 | RLEG3_RS18380 | -
ITP:cytidine 5'-phosphotransferase | ITP + Cytidine <-> CMP + H+ + IDP | cytosol | 2.7.1.48 | RLEG3_RS21985 | -
Cytidine aminohydrolase | H2O + H+ + Cytidine -> NH3 + Uridine | cytosol | 3.5.4.5 | RLEG3_RS22640 | -
2',3'-Cyclic UMP 3'-nucleotidohydrolase | H2O + 2',3'-Cyclic UMP -> H+ + 3'-UMP | cytosol | 3.1.4.16 | RLEG3_RS07930 | -
5-Methylcytosine aminohydrolase | H2O + H+ + 5-Methylcytosine -> NH3 + Thymine | cytosol | 3.5.4.1 | RLEG3_RS32950 and RLEG3_RS23740 | -
P1,P4-bis(5'-uridyl)-tetraphosphate uridylohydrolase | H2O + UppppU -> UTP + H+ + UMP | cytosol | 3.6.1.17 | RLEG3_RS09020 and RLEG3_RS31680 | -
hydrogen-carbonate:L-glutamine amido-ligase (ADP-forming, carbamate-phosphorylating) | H2O + 2 ATP + L-Glutamine + H2CO3 -> 2 ADP + Phosphate + L-Glutamate + 2 H+ + Carbamoylphosphate | cytosol | 6.3.5.5 | RLEG3_RS14880 and RLEG3_RS14840 | -
Carbamoyl-phosphate:L-aspartate carbamoyltransferase | L-Aspartate + Carbamoylphosphate -> Phosphate + H+ + N-Carbamoyl-L-aspartate | cytosol | 2.1.3.2 | RLEG3_RS07230 | -
5,6-Dihydrouracil amidohydrolase | H2O + Hydrouracil -> H+ + 3-Ureidopropanoate | cytosol | 3.5.2.2 | RLEG3_RS16415 | -
N-Carbamoyl-beta-alanine amidohydrolase | H2O + 2 H+ + 3-Ureidopropanoate -> CO2 + NH3 + beta-Alanine | cytosol | 3.5.1.6 | RLEG3_RS16405 | -
5,6-Dihydrothymine amidohydrolase | H2O + Dihydrothymine -> H+ + 3-Ureidoisobutyrate | cytosol | 3.5.2.2 | RLEG3_RS16415 | -
3-Ureidoisobutyrate amidohydrolase | H2O + 2 H+ + 3-Ureidoisobutyrate -> CO2 + NH3 + 3-Aminoisobutanoate | cytosol | 3.5.1.6 | RLEG3_RS16405 | -

Subsystem: Pyrimidine metabolism